One subsystem of Model Exported from COBRA Toolbox (hongzhonglu/yeast_GEM_multi_omics_analysis), a genome-scale metabolic model of Saccharomyces cerevisiae S288C: 8 reactions and 18 genes.

1. alpha 1,2-mannosyltransferase
   beta-D-mannosyldiacetylchitobiosyldiphosphodolichol + GDP-alpha-D-mannose + H+ => alpha-D-mannosyl-beta-D-mannosyldiacetylchitobiosyldiphosphodolichol + GDP  (cytoplasm)
   Genes: KTR4 [YBR199W] or KTR3 [YBR205W] or KRE2 [YDR483W] or YUR1 [YJL139C] or KTR2 [YKR061W] or KTR5 [YNL029C] or KTR1 [YOR099W] or KTR6 [YPL053C]
   Note: model.S(604,171) curated (PR #222)

2. dolichyl-phosphate D-mannosyltransferase
   dolichyl phosphate + GDP-alpha-D-mannose => dolichyl D-mannosyl phosphate + GDP + H+  (cytoplasm)
   Genes: DPM1 [YPR183W]
   Note: model.S(601,318) curated (PR #222)

3. dolichyl-phosphate-mannose--protein mannosyltransferase
   dolichyl D-mannosyl phosphate => dolichyl phosphate + mannan  (cytoplasm)
   Genes: (PMT2 [YAL023C] and PMT1 [YDL095W]) or PMT5 [YDL093W] or PMT4 [YJR143C] or PMT3 [YOR321W]
   Note: model.S(602,319) curated (PR #222)

4. dolichyl beta-D-glucosyl phosphate:D-Man-alpha-(1->2)-D-Man-alpha-(1->2)-D-Man-alpha-(1->3)-[D-Man-alpha-(1->2)-D-Man-alpha-(1->3)-[D-Man-alpha-(1->2)-D-Man-alpha-(1->6)]-D-Man-alpha-(1->6)]-D-Man-beta-(1->4)-D-GlcNAc-beta-(1->4)-D-GlcNAc-diphosphodolichol alpha-1,3-glucosyltransferase
   H+ + Dolichyl beta-D-glucosyl phosphate + G00007 <=> dolichyl phosphate + G10598  (cytoplasm)
   Genes: ALG6 [YOR002W]
   Note: added after new annotation (PR #142) | model.S(602,3681) curated (PR #222)

5. UDPglucose:dolichyl-phosphate beta-D-glucosyltransferase
   dolichyl phosphate + UDP-D-glucose <=> 2 H+ + UDP + Dolichyl beta-D-glucosyl phosphate  (cytoplasm)
   Genes: ALG5 [YPL227C]
   Note: added after new annotation (PR #142) | MetaNetX ID curated (PR #220) | model.S(602,3689) curated (PR #222)

6. Initiation-specific alpha-1,6-mannosyltransferase (EC 2.4.1.232) (Outer chain elongation protein 1)
   GDP-alpha-D-mannose + G10694 <=> H+ + GDP + G01813  (cytoplasm)
   Genes: OCH1 [YGL038C]
   Note: added after new annotation (PR #142)

7. GDP-mannose:glycolipid 1,2-alpha-D-mannosyltransferase
   2 GDP-alpha-D-mannose + G00005 <=> 2 H+ + 2 GDP + G10526  (cytoplasm)
   Genes: ALG11 [YNL048W]
   Note: added after new annotation (PR #142)

8. GDP-mannose:glycolipid 1,2-alpha-D-mannosyltransferase
   2 GDP-alpha-D-mannose + G10526 <=> 2 H+ + 2 GDP + G00006  (cytoplasm)
   Genes: ALG11 [YNL048W]
   Note: added after new annotation (PR #142)

Genes: KTR4, KTR3, KRE2, YUR1, KTR2, KTR5, KTR1, KTR6, DPM1, PMT2, PMT1, PMT5, PMT4, PMT3, OCH1, ALG11, ALG6, ALG5

Subsystem: N-glycan biosynthesis